De Novo Triacylglycerol Biosynthesis TG(i-24:0/i-17:0/22:0) (SMP0043129, PW044033)

Organism: Homo sapiens
Category: Metabolic

Description
A triglyceride (TG, triacylglycerol, TAG, or triacylglyceride) is an ester derived from glycerol and three fatty acids. Triglycerides are the main constituents of body fat in humans and other animals, as well as vegetable fat. They are also present in the blood to enable the bidirectional transference of adipose fat and blood glucose from the liver, and are a major component of human skin oils. (Wikipedia) De novo biosynthesis of triglycerides is also known as the phosphatidic acid pathway, and it is mainly associated with the liver and adipose tissue. All membrane-localized enzymes are coloured dark green in the image. First, dihydroxyacetone phosphate (or glycerone phosphate) from glycolysis is used by the cytosolic enzyme glycerol-3-phosphate dehydrogenase [NAD(+)] to synthesize sn-glycerol 3-phosphate. Second, the mitochondrial outer membrane enzyme glycerol-3-phosphate acyltransferase esterifies an acyl-group to the sn-1 position of sn-glycerol 3-phosphate to form 1-acyl-sn-glycerol 3-phosphate (lysophosphatidic acid or LPA). The next three steps are localized to the endoplasmic reticulum membrane. The enzyme 1-acyl-sn-glycerol-3-phosphate acyltransferase converts LPA into phosphatidic acid (1,2-diacyl-sn-glycerol 3-phosphate) by esterifying an acyl-group to the sn-2 position of the glycerol backbone. Next, magnesium-dependent phosphatidate phosphatase catalyzes the conversion of phosphatidic acid into diacylglycerol. Last, the enzyme diacylglycerol O-acyltransferase synthesizes triacylglycerol from diacylglycerol and a fatty acyl-CoA.

Reactions
1. NADH + Dihydroxyacetone phosphate + Hydrogen Ion => NAD + Glycerol 3-phosphate; enzyme: Glycerol-3-phosphate dehydrogenase [NAD(+)], cytoplasmic (GPD1)
2. Isotetracosanoyl-CoA + Glycerol 3-phosphate => Coenzyme A + LPA(i-24:0/0:0); enzyme: Glycerol-3-phosphate acyltransferase 1, mitochondrial (GPAM)
3. Isoheptadecanoyl-CoA + LPA(i-24:0/0:0) => Coenzyme A + PA(i-24:0/i-17:0); enzyme: 1-acyl-sn-glycerol-3-phosphate acyltransferase alpha (AGPAT1)
4. Water + PA(i-24:0/i-17:0) => DG(i-24:0/i-17:0/0:0) + Phosphate; enzyme: Phosphatidate phosphatase LPIN1 (LPIN1)
5. DG(i-24:0/i-17:0/0:0) + Docosanoyl-CoA => Coenzyme A + TG(i-24:0/i-17:0/22:0); enzyme: Diacylglycerol O-acyltransferase 1 (DGAT1)

Linked pathways
Glycolysis via Dihydroxyacetone phosphate

Proteins
Glycerol-3-phosphate acyltransferase 1, mitochondrial (GPAM, Q9HCL2); Glycerol-3-phosphate dehydrogenase [NAD(+)], cytoplasmic (GPD1, P21695); 1-acyl-sn-glycerol-3-phosphate acyltransferase alpha (AGPAT1, Q99943); Diacylglycerol O-acyltransferase 1 (DGAT1, O75907); Phosphatidate phosphatase LPIN1 (LPIN1, Q14693)

Metabolites
Coenzyme A; DG(i-24:0/i-17:0/0:0); Dihydroxyacetone phosphate; Docosanoyl-CoA; Glycerol 3-phosphate; Hydrogen Ion; Isoheptadecanoyl-CoA; Isotetracosanoyl-CoA; LPA(i-24:0/0:0); NAD; NADH; PA(i-24:0/i-17:0); Phosphate; TG(i-24:0/i-17:0/22:0); Water

References
PMID 18238778, PMID 21873652, PMID 16214399, PMID 8944226, PMID 24549054, PMID 7772607, PMID 14702039, PMID 17974005